Arginine and proline metabolism in Lactobacillus crispatus
Subsystem of Lactobacillus crispatus strain VMC8 (Tjmoutinho/Lactobacillus), a genome-scale metabolic model of Lactobacillus crispatus. It holds 11 reactions and 12 genes.
The model file names no subsystems; reactions are grouped by the subsystem or pathway that their identifiers have in BiGG, VMH, KEGG or MetaCyc, so a group may be only a fragment of its pathway.

- H2O + H+ + Creatinine ⇌ NH3 + N-Methylhydantoin in the cytosol. Creatinine iminohydrolase (EC 3.5.4.1, 3.5.4.21), encoded by 47770__SBML_DOT!SBML_DOT__peg_._897 or 47770__SBML_DOT!SBML_DOT__peg_._918 or 47770__SBML_DOT!SBML_DOT__peg_._970.
- NH3 + 2,5-Dioxopentanoate → H2O + H+ + 1-Pyrroline-4-hydroxy-2-carboxylate in the cytosol. 1-Pyrroline-4-hydroxy-2-carboxylate aminohydrolase (decyclizing) (EC 3.5.4.22), encoded by 47770__SBML_DOT!SBML_DOT__peg_._895 or 47770__SBML_DOT!SBML_DOT__peg_._916.
- L-Glutamate5-semialdehyde → H2O + H+ + 1-Pyrroline-5-carboxylate in the cytosol. L-glutamate 5-semialdehyde dehydratase (spontaneous), no gene assigned.
- H2O + NADP + gamma-glutamyl-gamma-butyraldehyde → NADPH + 2 H+ + gamma-Glutamyl-GABA in the cytosol. gamma-glutamyl-gamma aminobutyric acid dehydrogenase (EC 1.2.1.-), encoded by 47770__SBML_DOT!SBML_DOT__peg_._2108.
- H2O + L-Arginine → NH3 + Citrulline in the cytosol. L-Arginine iminohydrolase (EC 3.5.3.6), encoded by 47770__SBML_DOT!SBML_DOT__peg_._901 or 47770__SBML_DOT!SBML_DOT__peg_._901.
- H2O + NAD + 4-Aminobutanal → NADH + 2 H+ + GABA in the cytosol. 4-aminobutanal:NAD+ 1-oxidoreductase (EC 1.2.1.-, 1.2.1.19, 1.2.1.3), encoded by 47770__SBML_DOT!SBML_DOT__peg_._2108.
- L-Arginine + GABA ⇌ Ornithine + 4-Guanidinobutanoate in the cytosol. L-Arginine:4-aminobutanoate amidinotransferase (EC 2.1.4.1), encoded by 47770__SBML_DOT!SBML_DOT__peg_._520.
- Ornithine + H+ → CO2 + Putrescine in the cytosol. L-ornithine carboxy-lyase (putrescine-forming) (EC 4.1.1.17), encoded by 47770__SBML_DOT!SBML_DOT__peg_._2539 or 47770__SBML_DOT!SBML_DOT__peg_._2102.
- Ornithine + Carbamoylphosphate → Phosphate + H+ + Citrulline in the cytosol. Carbamoyl-phosphate:L-ornithine carbamoyltransferase (EC 2.1.3.3), encoded by 47770__SBML_DOT!SBML_DOT__peg_._902 or 47770__SBML_DOT!SBML_DOT__peg_._903.
- H2O + NAD + gamma-glutamyl-gamma-butyraldehyde → NADH + 2 H+ + gamma-Glutamyl-GABA in the cytosol. rxn05126 (EC 1.2.1.-), encoded by 47770__SBML_DOT!SBML_DOT__peg_._2108.
- 2 H2O + 2 H+ + N2-Succinyl-L-arginine → CO2 + 2 NH3 + N2-Succinyl-L-ornithine in the cytosol. N2-succinyl-L-arginine iminohydrolase (decarboxylating) (EC 2.6.1.69, 3.5.3.23), encoded by 47770__SBML_DOT!SBML_DOT__peg_._901.

Genes: 47770__SBML_DOT!SBML_DOT__peg_._897, 47770__SBML_DOT!SBML_DOT__peg_._918, 47770__SBML_DOT!SBML_DOT__peg_._970, 47770__SBML_DOT!SBML_DOT__peg_._2539, 47770__SBML_DOT!SBML_DOT__peg_._2102, 47770__SBML_DOT!SBML_DOT__peg_._895, 47770__SBML_DOT!SBML_DOT__peg_._916, 47770__SBML_DOT!SBML_DOT__peg_._2108, 47770__SBML_DOT!SBML_DOT__peg_._901, 47770__SBML_DOT!SBML_DOT__peg_._520, 47770__SBML_DOT!SBML_DOT__peg_._902, 47770__SBML_DOT!SBML_DOT__peg_._903